# Aminoacyl-tRNA biosynthesis - Rickettsia rickettsii Brazil
KEGG pathway rrb00970
Organism: Rickettsia rickettsii Brazil (Prokaryotes > Bacteria > Alphaproteobacteria > Rickettsia)
Projected from a reference pathway through KEGG orthologs, so not all of it need apply to this organism.
Class: Genetic Information Processing > Translation

Reactions:
- L-Tyrosine => L-Tyrosyl-tRNA(Tyr). ATP + L-Tyrosine + tRNA(Tyr) <=> AMP + Diphosphate + L-Tyrosyl-tRNA(Tyr) (R02918, EC 6.1.1.1). Catalysed by tyrosyl-tRNA synthetase: RPN_02355.
- L-Alanine => L-Alanyl-tRNA. ATP + L-Alanine + tRNA(Ala) <=> AMP + Diphosphate + L-Alanyl-tRNA (R03038, EC 6.1.1.7). Catalysed by alanyl-tRNA synthetase: alaS (RPN_07140).
- L-Arginine => L-Arginyl-tRNA(Arg). ATP + L-Arginine + tRNA(Arg) <=> AMP + Diphosphate + L-Arginyl-tRNA(Arg) (R03646, EC 6.1.1.19). Catalysed by arginyl-tRNA synthetase: argS (RPN_06335).
- L-Asparaginyl-tRNA(Asn) => L-Aspartyl-tRNA(Asn). L-Asparaginyl-tRNA(Asn) + L-Glutamate + Orthophosphate + ADP <=> L-Aspartyl-tRNA(Asn) + L-Glutamine + ATP + H2O (R04212, EC 6.3.5.6). Catalysed by aspartyl-tRNA(Asn)/glutamyl-tRNA(Gln) amidotransferase subunit A: gatA (RPN_05805); aspartyl-tRNA(Asn)/glutamyl-tRNA(Gln) amidotransferase subunit B: gatB (RPN_05810); aspartyl-tRNA(Asn)/glutamyl-tRNA(Gln) amidotransferase subunit C: gatC (RPN_05800).
- L-Cysteine => L-Cysteinyl-tRNA(Cys). ATP + L-Cysteine + tRNA(Cys) <=> AMP + Diphosphate + L-Cysteinyl-tRNA(Cys) (R03650, EC 6.1.1.16). Catalysed by cysteinyl-tRNA synthetase: cysS (RPN_06240).
- Glutaminyl-tRNA => L-Glutamyl-tRNA(Gln). Glutaminyl-tRNA + L-Glutamate + Orthophosphate + ADP <=> L-Glutamyl-tRNA(Gln) + L-Glutamine + ATP + H2O (R03905, EC 6.3.5.7). Catalysed by aspartyl-tRNA(Asn)/glutamyl-tRNA(Gln) amidotransferase subunit A: gatA; aspartyl-tRNA(Asn)/glutamyl-tRNA(Gln) amidotransferase subunit B: gatB; aspartyl-tRNA(Asn)/glutamyl-tRNA(Gln) amidotransferase subunit C: gatC.
- Glycine => Glycyl-tRNA(Gly). ATP + Glycine + tRNA(Gly) <=> AMP + Diphosphate + Glycyl-tRNA(Gly) (R03654, EC 6.1.1.14). Catalysed by glycyl-tRNA synthetase alpha chain: glyQ (RPN_07185); glycyl-tRNA synthetase beta chain: glyS (RPN_07190).
- L-Histidine => L-Histidyl-tRNA(His). ATP + L-Histidine + tRNA(His) <=> AMP + Diphosphate + L-Histidyl-tRNA(His) (R03655, EC 6.1.1.21). Catalysed by histidyl-tRNA synthetase: hisS (RPN_04580).
- L-Isoleucine => L-Isoleucyl-tRNA(Ile). ATP + L-Isoleucine + tRNA(Ile) <=> AMP + Diphosphate + L-Isoleucyl-tRNA(Ile) (R03656, EC 6.1.1.5). Catalysed by isoleucyl-tRNA synthetase: ileS (RPN_01745).
- L-Leucine => L-Leucyl-tRNA. ATP + L-Leucine + tRNA(Leu) <=> AMP + Diphosphate + L-Leucyl-tRNA (R03657, EC 6.1.1.4). Catalysed by leucyl-tRNA synthetase: leuS (RPN_03620).
- L-Lysine => L-Lysyl-tRNA. ATP + L-Lysine + tRNA(Lys) <=> AMP + Diphosphate + L-Lysyl-tRNA (R03658, EC 6.1.1.6). Catalysed by lysyl-tRNA synthetase, class I: lysK (RPN_04060).
- L-Methionine => L-Methionyl-tRNA. ATP + L-Methionine + tRNA(Met) <=> AMP + Diphosphate + L-Methionyl-tRNA (R03659, EC 6.1.1.10). Catalysed by methionyl-tRNA synthetase: RPN_01185.
- L-Methionyl-tRNA + 10-Formyltetrahydrofolate <=> Tetrahydrofolate + N-Formylmethionyl-tRNA (R03940, EC 2.1.2.9). Catalysed by methionyl-tRNA formyltransferase: fmt (RPN_05325).
- L-Phenylalanine => L-Phenylalanyl-tRNA(Phe). ATP + L-Phenylalanine + tRNA(Phe) <=> AMP + Diphosphate + L-Phenylalanyl-tRNA(Phe) (R03660, EC 6.1.1.20). Catalysed by phenylalanyl-tRNA synthetase alpha chain: pheS (RPN_03650); phenylalanyl-tRNA synthetase beta chain: pheT (RPN_03645).
- L-Proline => L-Prolyl-tRNA(Pro). ATP + L-Proline + tRNA(Pro) <=> AMP + Diphosphate + L-Prolyl-tRNA(Pro) (R03661, EC 6.1.1.15). Catalysed by prolyl-tRNA synthetase: RPN_03930.
- L-Serine => L-Seryl-tRNA(Ser). ATP + L-Serine + tRNA(Ser) <=> AMP + Diphosphate + L-Seryl-tRNA(Ser) (R03662, EC 6.1.1.11). Catalysed by seryl-tRNA synthetase: RPN_00345.
- L-Threonine => L-Threonyl-tRNA(Thr). ATP + L-Threonine + tRNA(Thr) <=> AMP + Diphosphate + L-Threonyl-tRNA(Thr) (R03663, EC 6.1.1.3). Catalysed by threonyl-tRNA synthetase: thrS (RPN_05235).
- L-Tryptophan => L-Tryptophanyl-tRNA(Trp). ATP + L-Tryptophan + tRNA(Trp) <=> AMP + Diphosphate + L-Tryptophanyl-tRNA(Trp) (R03664, EC 6.1.1.2). Catalysed by tryptophanyl-tRNA synthetase: RPN_02935.
- L-Valine => L-Valyl-tRNA(Val). ATP + L-Valine + tRNA(Val) <=> AMP + Diphosphate + L-Valyl-tRNA(Val) (R03665, EC 6.1.1.9). Catalysed by valyl-tRNA synthetase: valS (RPN_01150).
- L-Aspartate => L-Aspartyl-tRNA(Asp). tRNA(Asp) + L-Aspartate + ATP <=> L-Aspartyl-tRNA(Asp) + Diphosphate + AMP (R05577, EC 6.1.1.12). Catalysed by aspartyl-tRNA synthetase: aspS (RPN_05840).
- L-Glutamate => L-Glutamyl-tRNA(Glu). tRNA(Glu) + L-Glutamate + ATP <=> L-Glutamyl-tRNA(Glu) + Diphosphate + AMP (R05578, EC 6.1.1.17). Catalysed by glutamyl-tRNA synthetase: gltX (RPN_01685), RPN_04385.
- L-Serine => L-Seryl-tRNA(Sec). ATP + L-Serine + tRNA(Sec) <=> AMP + Diphosphate + L-Seryl-tRNA(Sec) (R08218, EC 6.1.1.11). Catalysed by seryl-tRNA synthetase: RPN_00345.

Other genes on the map:
- RPN_t07487: tRNA-Phe [K14231]
- RPN_t07479: tRNA-Trp [K14235]
